AGORA 1.03 Prevotella nanceiensis DSM 19126: Alanine and aspartate metabolism
Organism: Prevotella nanceiensis DSM 19126
7 reactions and 7 genes.

- L-alanine <=> D-alanine in the cytosol. Alanine Racemase (EC 5.1.1.1), encoded by 1122988.3.peg.494.
- 2 D-alanine + ATP => ADP + D-Alanyl-D-alanine + proton + hydrogenphosphate in the cytosol. D-alanine--D-alanine ligase (EC 6.3.2.4), encoded by unknown gene.
- N-acetyl-L-aspartate(2-) + Water => acetate + L-aspartate(1-) in the cytosol. N-Acetyl-L-Aspartate Amidohydrolase (EC 3.5.1.14, 3.5.1.15), encoded by g.29667.CDS.1095.
- L-aspartate(1-) + ATP + Ammonium => AMP + L-asparagine + proton + Diphosphate in the cytosol. asparagine synthetase (EC 6.3.1.1, 6.3.5.4), encoded by 1122988.3.peg.1466.
- L-asparagine + Water => L-aspartate(1-) + Ammonium in the cytosol. L-Asparagine Amidohydrolase / Cyanoamino Acid Metabolism / Nitrogen Metabolism Ec:3.5.1.1 Ec:3.5.1.38, encoded by 1122988.3.peg.93.
- L-aspartate(1-) => Fumarate + Ammonium in the cytosol. L-aspartase (EC 4.3.1.1), encoded by 1122988.3.peg.134.
- 2-Oxoglutarate + L-aspartate(1-) <=> L-glutamate(1-) + Oxaloacetate in the cytosol. Aspartate Transaminase (EC 2.6.1.1), encoded by 1122988.3.peg.1664 or 1122988.3.peg.54.